Primary bile acid biosynthesis in Gluconacetobacter diazotrophicus (strain ATCC 49037 / DSM 5601 / PAl5)
Subsystem of Path2Models BMID000000142599, a genome-scale metabolic model of Gluconacetobacter diazotrophicus (strain ATCC 49037 / DSM 5601 / PAl5). It holds 2 reactions and 2 genes.
The model assigns no subsystems; reactions are grouped by the KEGG pathway of their KEGG reaction, so a group may be only a fragment of its pathway. Arrows are two-way because the pipeline did not curate directions.

reaction | equation | compartment | EC | gene rule | PMID
Glycocholate amidohydrolase | glycocholate + H2O <-> glycine + cholate | intracellular | 3.5.1.24 | GDIA_RS11510 or MetaCyc_GJPS_220_MONOMER | -
Taurocholate amidohydrolase | H2O + Taurocholate <-> taurine + cholate | intracellular | 3.5.1.24 | GDIA_RS11510 | -

Genes: GDIA_RS11510, MetaCyc_GJPS_220_MONOMER